One subsystem of Path2Models BMID000000141090, a genome-scale metabolic model of Blattabacterium sp. subsp. Blattella germanica (strain Bge): 1 reaction and 1 gene.
The model assigns no subsystems; reactions are grouped by the KEGG pathway of their KEGG reaction, so a group may be only a fragment of its pathway. Arrows are two-way because the pipeline did not curate directions.

1. D-alanine:D-alanine ligase (ADP-forming), EC 6.3.2.4
   H(+) + D-alanyl-D-alanine + ADP + phosphate <-> 2 D-alanine zwitterion + ATP  (intracellular)
   Genes: BLBBGE_126
   KEGG R01150

Subsystem: D-Alanine metabolism